A KEGG organism pathway
Organism: Enterococcus faecium DO (Prokaryotes > Bacteria > Bacilli > Enterococcus)
Genes are placed on KEGG's reference pathway by orthology. The organism may not use every step.

## Reactions
- 1-Hydroxymethylnaphthalene => 1-Naphthaldehyde. 1-Hydroxymethylnaphthalene + NAD+ <=> 1-Naphthaldehyde + NADH + H+ (R06917, EC 1.1.1.1). Catalysed by S-(hydroxymethyl)glutathione dehydrogenase / alcohol dehydrogenase: fdh (HMPREF0351_10336); acetaldehyde dehydrogenase / alcohol dehydrogenase: aad (HMPREF0351_10204).
- (2-Naphthyl)methanol => 2-Naphthaldehyde. (2-Naphthyl)methanol + NAD+ <=> 2-Naphthaldehyde + NADH + H+ (R06927, EC 1.1.1.1). Catalysed by S-(hydroxymethyl)glutathione dehydrogenase / alcohol dehydrogenase: fdh; acetaldehyde dehydrogenase / alcohol dehydrogenase: aad.

Name of this pathway: Naphthalene degradation - Enterococcus faecium DO
KEGG pathway efu00626
Class: Metabolism > Xenobiotics biodegradation and metabolism
